Pathway: Biosynthesis of secondary metabolites - Cucumis melo (muskmelon) (part 1 of 5)
KEGG pathway cmo01110
Organism: Cucumis melo (muskmelon) (Eukaryotes > Plants > Eudicots > Cucumber family)
Projected from a reference pathway through KEGG orthologs, so not all of it need apply to this organism.
Class: Pathway map

Phytosterol biosynthesis, squalene 2,3-epoxide => campesterol/sitosterol (module M00917, complete in this genome):
Step 1: (S)-2,3-Epoxysqualene <=> Cycloartenol (R03200, EC 5.4.99.8). Catalysed by cycloartenol synthase: 103500608.
Step 2: Cycloartenol <=> 24-Methylidenecycloartanol. Cycloartenol + S-Adenosyl-L-methionine <=> 24-Methylidenecycloartanol + S-Adenosyl-L-homocysteine (R07481, EC 2.1.1.41). Catalysed by sterol 24-C-methyltransferase: 103500325, 103500326.
Step 3: 24-Methylidenecycloartanol <=> 3beta-Hydroxy-4beta,14alpha-dimethyl-9beta,19-cyclo-5alpha-ergost-24(24(1))-en-4alpha-carboxylate. 24-Methylidenecycloartanol + 6 Ferrocytochrome b5 + 3 Oxygen + 6 H+ <=> 3beta-Hydroxy-4beta,14alpha-dimethyl-9beta,19-cyclo-5alpha-ergost-24(24(1))-en-4alpha-carboxylate + 6 Ferricytochrome b5 + 4 H2O (R12377, EC 1.14.18.10). Catalysed by plant 4,4-dimethylsterol C-4alpha-methyl-monooxygenase: 103490939.
Step 4: 3beta-Hydroxy-4beta,14alpha-dimethyl-9beta,19-cyclo-5alpha-ergost-24(24(1))-en-4alpha-carboxylate <=> Cycloeucalenone. 3beta-Hydroxy-4beta,14alpha-dimethyl-9beta,19-cyclo-5alpha-ergost-24(24(1))-en-4alpha-carboxylate + NAD+ <=> Cycloeucalenone + NADH + CO2 + H+ (R12371, EC 1.1.1.418). Catalysed by plant 3beta-hydroxysteroid-4alpha-carboxylate 3-dehydrogenase: 103483967, 103488530.
Step 5: Cycloeucalenone <=> Cycloeucalenol. Reaction R12399. No gene is listed for this step.
Step 6: Cycloeucalenol <=> Obtusifoliol (R03775, EC 5.5.1.9). Catalysed by cycloeucalenol cycloisomerase: 103484362.
Step 7: Obtusifoliol <=> 4alpha-Methyl-5alpha-ergosta-8,14,24(28)-trien-3beta-ol. Obtusifoliol + 3 [Reduced NADPH---hemoprotein reductase] + 3 Oxygen <=> 4alpha-Methyl-5alpha-ergosta-8,14,24(28)-trien-3beta-ol + Formate + 3 [Oxidized NADPH---hemoprotein reductase] + 4 H2O (R05731, EC 1.14.14.154). Catalysed by sterol 14alpha-demethylase: 103494635.
Step 8: 4alpha-Methyl-5alpha-ergosta-8,14,24(28)-trien-3beta-ol <=> 4alpha-Methylfecosterol. 4alpha-Methyl-5alpha-ergosta-8,14,24(28)-trien-3beta-ol + NADPH + H+ <=> 4alpha-Methylfecosterol + NADP+ (R07483, EC 1.3.1.70). Catalysed by Delta14-sterol reductase: 103486569.
Step 9: 4alpha-Methylfecosterol <=> 24-Methylenelophenol (R07484, EC 5.3.3.5). Catalysed by cholestenol Delta-isomerase: 103494647.
Step 10: 24-Methylenelophenol <=> 24-Ethylidenelophenol. S-Adenosyl-L-methionine + 24-Methylenelophenol <=> S-Adenosyl-L-homocysteine + 24-Ethylidenelophenol (R05776, EC 2.1.1.143). Catalysed by 24-methylenesterol C-methyltransferase: 103503852.
Step 11: 24-Ethylidenelophenol <=> 4alpha-Carboxy-stigmasta-7,24(24(1))-dien-3beta-ol. 24-Ethylidenelophenol + 6 Ferrocytochrome b5 + 3 Oxygen + 6 H+ <=> 4alpha-Carboxy-stigmasta-7,24(24(1))-dien-3beta-ol + 6 Ferricytochrome b5 + 4 H2O (R12379, EC 1.14.18.11). Catalysed by plant 4alpha-monomethylsterol monooxygenase: 103497129.
Step 12: 4alpha-Carboxy-stigmasta-7,24(24(1))-dien-3beta-ol <=> Avenastenone. 4alpha-Carboxy-stigmasta-7,24(24(1))-dien-3beta-ol + NAD+ <=> Avenastenone + NADH + CO2 + H+ (R12376, EC 1.1.1.418). Catalysed by plant 3beta-hydroxysteroid-4alpha-carboxylate 3-dehydrogenase: 103483967, 103488530.
Step 13: Avenastenone <=> Delta7-Avenasterol. Reaction R12401. No gene is listed for this step.
Step 14: Delta7-Avenasterol <=> 5-Dehydroavenasterol. Delta7-Avenasterol + 2 Ferrocytochrome b5 + Oxygen + 2 H+ <=> 5-Dehydroavenasterol + 2 Ferricytochrome b5 + 2 H2O (R07486, EC 1.14.19.20). Catalysed by Delta7-sterol 5-desaturase: 103487532.
Step 15: 5-Dehydroavenasterol <=> Isofucosterol (R07487, EC 1.3.1.21). Catalysed by 7-dehydrocholesterol reductase: 103500620.
Step 16: Isofucosterol <=> beta-Sitosterol. Isofucosterol + NADPH + H+ <=> beta-Sitosterol + NADP+ (R07488, EC 1.3.1.-). Catalysed by Delta24-sterol reductase: 103499124, 103499976.
Step 17: From the product of step 9: 24-Methylenelophenol <=> 3beta-Hydroxyergosta-7,24(24(1))-dien-4alpha-carboxylate. 24-Methylenelophenol + 6 Ferrocytochrome b5 + 3 Oxygen + 6 H+ <=> 3beta-Hydroxyergosta-7,24(24(1))-dien-4alpha-carboxylate + 6 Ferricytochrome b5 + 4 H2O (R12378, EC 1.14.18.11). Catalysed by plant 4alpha-monomethylsterol monooxygenase: 103497129.
Step 18: 3beta-Hydroxyergosta-7,24(24(1))-dien-4alpha-carboxylate <=> Episterone. 3beta-Hydroxyergosta-7,24(24(1))-dien-4alpha-carboxylate + NAD+ <=> Episterone + NADH + CO2 + H+ (R12375, EC 1.1.1.418). Catalysed by plant 3beta-hydroxysteroid-4alpha-carboxylate 3-dehydrogenase: 103483967, 103488530.
Step 19: Episterone <=> Episterol. Reaction R12400. No gene is listed for this step.
Step 20: Episterol <=> 5-Dehydroepisterol. Episterol + 2 Ferrocytochrome b5 + Oxygen + 2 H+ <=> 5-Dehydroepisterol + 2 Ferricytochrome b5 + 2 H2O (R07491, EC 1.14.19.20). Catalysed by Delta7-sterol 5-desaturase: 103487532.
Step 21: 5-Dehydroepisterol <=> 24-Methylenecholesterol (R07492, EC 1.3.1.21). Catalysed by 7-dehydrocholesterol reductase: 103500620.
Step 22: 24-Methylenecholesterol <=> Campesterol. 24-Methylenecholesterol + NADPH + H+ <=> Campesterol + NADP+ (R07493, EC 1.3.1.-). Catalysed by Delta24-sterol reductase: 103499124, 103499976.

Jasmonic acid biosynthesis (module M00113, complete in this genome):
Step 1: (9Z,12Z,15Z)-Octadecatrienoic acid <=> 13(S)-HPOT. (9Z,12Z,15Z)-Octadecatrienoic acid + Oxygen <=> 13(S)-HPOT (R07869, EC 1.13.11.12). Catalysed by lipoxygenase: 103488906, 103491538, 103491539, 103491540, 103491543, 103491544, 103491674, 103491676, 103492581, 103500686, 107990336, 107991008, 107992326.
Step 2: 13(S)-HPOT <=> (9Z,15Z)-(13S)-12,13-Epoxyoctadeca-9,11,15-trienoic acid. 13(S)-HPOT <=> (9Z,15Z)-(13S)-12,13-Epoxyoctadeca-9,11,15-trienoic acid + H2O (R07863, EC 4.2.1.92). Catalysed by hydroperoxide dehydratase: 103487935, 103495194, HPL (103495195), 127148780.
Step 3: (9Z,15Z)-(13S)-12,13-Epoxyoctadeca-9,11,15-trienoic acid <=> (9S,13S,15Z)-12-Oxophyto-10,15-dienoate (R03402, EC 5.3.99.6). Catalysed by allene oxide cyclase: 103498591, 103503379.
Step 4: (9S,13S,15Z)-12-Oxophyto-10,15-dienoate <=> (9S,13S,15Z)-12-Oxo-10,11-dihydrophyto-15-enoate. (9S,13S,15Z)-12-Oxo-10,11-dihydrophyto-15-enoate + NADP+ <=> (9S,13S,15Z)-12-Oxophyto-10,15-dienoate + NADPH + H+ (R03401, EC 1.3.1.42). Catalysed by 12-oxophytodienoic acid reductase: 103485373, 103492363, 103504156.
Step 5: (9S,13S,15Z)-12-Oxo-10,11-dihydrophyto-15-enoate <=> OPC8-CoA. ATP + (9S,13S,15Z)-12-Oxo-10,11-dihydrophyto-15-enoate + CoA <=> AMP + Diphosphate + OPC8-CoA (R07887, EC 6.2.1.-). Catalysed by OPC-8:0 CoA ligase 1: 103489425, 103493797.
Step 6: OPC8-CoA <=> trans-2-Enoyl-OPC8-CoA. OPC8-CoA + FAD <=> trans-2-Enoyl-OPC8-CoA + FADH2 (R07888, EC 1.3.3.6). Catalysed by acyl-CoA oxidase: 103482592, 103486279, 103494416, 103496003.
Step 7: trans-2-Enoyl-OPC8-CoA <=> 3-Oxo-OPC8-CoA. 3-Hydroxy-OPC8-CoA <=> trans-2-Enoyl-OPC8-CoA + H2O (R07889, EC 4.2.1.17). Catalysed by enoyl-CoA hydratase/3-hydroxyacyl-CoA dehydrogenase: 103497841, 103497849, 103497860. Alternatively: 3-Hydroxy-OPC8-CoA + NAD+ <=> 3-Oxo-OPC8-CoA + NADH + H+ (R07890, EC 1.1.1.211, 1.1.1.35). Catalysed by enoyl-CoA hydratase/3-hydroxyacyl-CoA dehydrogenase: 103497841, 103497849, 103497860.
Step 8: 3-Oxo-OPC8-CoA <=> OPC6-CoA. OPC6-CoA + Acetyl-CoA <=> CoA + 3-Oxo-OPC8-CoA (R07891, EC 2.3.1.16). Catalysed by acetyl-CoA acyltransferase 1: 103483502, 103494904, 103496981.
Step 9: OPC6-CoA <=> trans-2-Enoyl-OPC6-CoA. OPC6-CoA + FAD <=> trans-2-Enoyl-OPC6-CoA + FADH2 (R07892, EC 1.3.3.6). Catalysed by acyl-CoA oxidase: 103482592, 103486279, 103494416, 103496003.
Step 10: trans-2-Enoyl-OPC6-CoA <=> 3-Oxo-OPC6-CoA. 3-Hydroxy-OPC6-CoA <=> trans-2-Enoyl-OPC6-CoA + H2O (R07893, EC 4.2.1.17). Catalysed by enoyl-CoA hydratase/3-hydroxyacyl-CoA dehydrogenase: 103497841, 103497849, 103497860. Alternatively: 3-Hydroxy-OPC6-CoA + NAD+ <=> 3-Oxo-OPC6-CoA + NADH + H+ (R07894, EC 1.1.1.211, 1.1.1.35). Catalysed by enoyl-CoA hydratase/3-hydroxyacyl-CoA dehydrogenase: 103497841, 103497849, 103497860.
Step 11: 3-Oxo-OPC6-CoA <=> OPC4-CoA. OPC4-CoA + Acetyl-CoA <=> CoA + 3-Oxo-OPC6-CoA (R07895, EC 2.3.1.16). Catalysed by acetyl-CoA acyltransferase 1: 103483502, 103494904, 103496981.
Step 12: OPC4-CoA <=> trans-2-Enoyl-OPC4-CoA. OPC4-CoA + FAD <=> trans-2-Enoyl-OPC4-CoA + FADH2 (R07896, EC 1.3.3.6). Catalysed by acyl-CoA oxidase: 103482592, 103486279, 103494416, 103496003.
Step 13: trans-2-Enoyl-OPC4-CoA <=> 3-Oxo-OPC4-CoA. 3-Hydroxy-OPC4-CoA <=> trans-2-Enoyl-OPC4-CoA + H2O (R07897, EC 4.2.1.17). Catalysed by enoyl-CoA hydratase/3-hydroxyacyl-CoA dehydrogenase: 103497841, 103497849, 103497860. Alternatively: 3-Hydroxy-OPC4-CoA + NAD+ <=> 3-Oxo-OPC4-CoA + NADH + H+ (R07898, EC 1.1.1.211, 1.1.1.35). Catalysed by enoyl-CoA hydratase/3-hydroxyacyl-CoA dehydrogenase: 103497841, 103497849, 103497860.
Step 14: 3-Oxo-OPC4-CoA <=> (+)-7-Isojasmonic acid CoA. (+)-7-Isojasmonic acid CoA + Acetyl-CoA <=> CoA + 3-Oxo-OPC4-CoA (R07899, EC 2.3.1.16). Catalysed by acetyl-CoA acyltransferase 1: 103483502, 103494904, 103496981.
Step 15: (+)-7-Isojasmonic acid CoA => (+)-7-Isojasmonic acid. Reaction R07902. No gene is listed for this step.

Monolignol biosynthesis, phenylalanine/tyrosine => monolignol (module M00039, complete in this genome):
Step 1: L-Phenylalanine <=> trans-Cinnamate. L-Phenylalanine <=> trans-Cinnamate + Ammonia (R00697, EC 4.3.1.24). Catalysed by phenylalanine ammonia-lyase: 103491170, 103491171, 103491172, 103491175, 103491176, 103491177, 103492351, 103494628, 103494629, 103494630, 103496433, 103501962.
Step 2: trans-Cinnamate <=> 4-Coumarate. trans-Cinnamate + [Reduced NADPH---hemoprotein reductase] + Oxygen <=> 4-Coumarate + [Oxidized NADPH---hemoprotein reductase] + H2O (R02253, EC 1.14.14.91). Catalysed by trans-cinnamate 4-monooxygenase: 103492214, 103492222, 103492250, 103496249, 103497013.
Step 3: New starting compound: L-Tyrosine <=> 4-Coumarate. Reaction R00737. No gene is listed for this step.
Step 4: 4-Coumarate <=> p-Coumaroyl-CoA. ATP + 4-Coumarate + CoA <=> AMP + Diphosphate + p-Coumaroyl-CoA (R01616, EC 6.2.1.12). Catalysed by 4-coumarate--CoA ligase: 103486502, 103488874, 103489008, 103493360, 103494274, 103499264, 103499867, 103499868, 103499870, 103501067, 103501216, 103501298, 107990308.
Step 5: p-Coumaroyl-CoA <=> 4-Hydroxycinnamyl aldehyde. 4-Hydroxycinnamyl aldehyde + CoA + NADP+ <=> p-Coumaroyl-CoA + NADPH + H+ (R01615, EC 1.2.1.44). Catalysed by cinnamoyl-CoA reductase: 103499837, 103500289, 103502823, 103502824.
Step 6: 4-Hydroxycinnamyl aldehyde <=> 4-Coumaryl alcohol. 4-Hydroxycinnamyl aldehyde + NADPH + H+ <=> 4-Coumaryl alcohol + NADP+ (R07437, EC 1.1.1.195). Catalysed by cinnamyl-alcohol dehydrogenase: 103482886, 103495276, 103496188, 103499659, 103499660, 103503861; cinnamyl-alcohol dehydrogenase: 103484298, 103488583.
Step 7: From the product of step 4: p-Coumaroyl-CoA <=> 4-Coumaroylshikimate. p-Coumaroyl-CoA + Shikimate <=> CoA + 4-Coumaroylshikimate (R02416, EC 2.3.1.133). Catalysed by shikimate O-hydroxycinnamoyltransferase: 103485990, 103487746, 103488534, 103488921, 103488922, 103494519, 103504176.
Step 8: 4-Coumaroylshikimate <=> 5-O-Caffeoylshikimic acid. 4-Coumaroylshikimate + [Reduced NADPH---hemoprotein reductase] + Oxygen <=> 5-O-Caffeoylshikimic acid + [Oxidized NADPH---hemoprotein reductase] + H2O (R06582, EC 1.14.14.96). Catalysed by 5-O-(4-coumaroyl)-D-quinate 3'-monooxygenase: 103486874.
Step 9: 5-O-Caffeoylshikimic acid <=> Caffeoyl-CoA. 5-O-Caffeoylshikimic acid + CoA <=> Caffeoyl-CoA + Shikimate (R07433, EC 2.3.1.133). Catalysed by shikimate O-hydroxycinnamoyltransferase: 103485990, 103487746, 103488534, 103488921, 103488922, 103494519, 103504176.
Step 10: Caffeoyl-CoA <=> Feruloyl-CoA. S-Adenosyl-L-methionine + Caffeoyl-CoA <=> S-Adenosyl-L-homocysteine + Feruloyl-CoA (R01942, EC 2.1.1.104). Catalysed by caffeoyl-CoA O-methyltransferase: 103488897, 103495237.
Step 11: Feruloyl-CoA <=> Coniferyl aldehyde. Coniferyl aldehyde + CoA + NADP+ <=> Feruloyl-CoA + NADPH + H+ (R02193, EC 1.2.1.44). Catalysed by cinnamoyl-CoA reductase: 103499837, 103500289, 103502823, 103502824.
Step 12: Coniferyl aldehyde <=> Coniferyl alcohol. Coniferyl alcohol + NADP+ <=> Coniferyl aldehyde + NADPH + H+ (R02593, EC 1.1.1.195). Catalysed by cinnamyl-alcohol dehydrogenase: 103482886, 103495276, 103496188, 103499659, 103499660, 103503861; cinnamyl-alcohol dehydrogenase: 103484298, 103488583.
Step 13: From the product of step 11: Coniferyl aldehyde <=> 5-Hydroxyconiferaldehyde. Coniferyl aldehyde + NADPH + H+ + Oxygen <=> 5-Hydroxyconiferaldehyde + NADP+ + H2O (R06572, EC 1.14.13.-). Catalysed by ferulate-5-hydroxylase: 103485107, 103490415.
Step 14: 5-Hydroxyconiferaldehyde <=> Sinapoyl aldehyde. 5-Hydroxyconiferaldehyde + S-Adenosyl-L-methionine <=> Sinapoyl aldehyde + S-Adenosyl-L-homocysteine (R06576, EC 2.1.1.68). Catalysed by caffeic acid 3-O-methyltransferase / acetylserotonin O-methyltransferase / flavone 3'-O-methyltransferase: 103491014, 103501180, 103503246, 107990280.
Step 15: Sinapoyl aldehyde <=> Sinapyl alcohol. Sinapyl alcohol + NADP+ <=> Sinapoyl aldehyde + NADPH + H+ (R03918, EC 1.1.1.195). Catalysed by cinnamyl-alcohol dehydrogenase: 103482886, 103495276, 103496188, 103499659, 103499660, 103503861; cinnamyl-alcohol dehydrogenase: 103484298, 103488583.

Tocopherol/tocotorienol biosynthesis, homogentisate + phytyl/geranylgeranyl-PP => tocopherol/tocotorienol (module M00112, complete in this genome):
Step 1: Phytyl diphosphate + Homogentisate <=> 2-Methyl-6-phytylquinol. Phytyl diphosphate + Homogentisate <=> 2-Methyl-6-phytylquinol + Diphosphate + CO2 (R07500, EC 2.5.1.115). Catalysed by homogentisate phytyltransferase / homogentisate geranylgeranyltransferase: 103492819.
Step 2: 2-Methyl-6-phytylquinol <=> 2,3-Dimethyl-5-phytylquinol. 2-Methyl-6-phytylquinol + S-Adenosyl-L-methionine <=> 2,3-Dimethyl-5-phytylquinol + S-Adenosyl-L-homocysteine (R07501, EC 2.1.1.295). Catalysed by MPBQ/MSBQ methyltransferase: 103491265.
Step 3: 2,3-Dimethyl-5-phytylquinol <=> gamma-Tocopherol (R07502, EC 5.5.1.24). Catalysed by tocopherol cyclase: 103488188.
Step 4: gamma-Tocopherol <=> alpha-Tocopherol. S-Adenosyl-L-methionine + gamma-Tocopherol <=> S-Adenosyl-L-homocysteine + alpha-Tocopherol (R07236, EC 2.1.1.95). Catalysed by tocopherol O-methyltransferase: 103501078.
Step 5: From the product of step 1: 2-Methyl-6-phytylquinol <=> delta-Tocopherol (R07503, EC 5.5.1.24). Catalysed by tocopherol cyclase: 103488188.
Step 6: delta-Tocopherol <=> beta-Tocopherol. delta-Tocopherol + S-Adenosyl-L-methionine <=> beta-Tocopherol + S-Adenosyl-L-homocysteine (R07504, EC 2.1.1.95). Catalysed by tocopherol O-methyltransferase: 103501078.
Step 7: From the substrate of step 1: Geranylgeranyl diphosphate + Homogentisate <=> 6-Geranylgeranyl-2-methylbenzene-1,4-diol. Geranylgeranyl diphosphate + Homogentisate <=> Diphosphate + 6-Geranylgeranyl-2-methylbenzene-1,4-diol + CO2 (R10708, EC 2.5.1.116). Catalysed by homogentisate phytyltransferase / homogentisate geranylgeranyltransferase: 103492819.
Step 8: 6-Geranylgeranyl-2-methylbenzene-1,4-diol <=> 6-Geranylgeranyl-2,3-dimethylbenzene-1,4-diol. S-Adenosyl-L-methionine + 6-Geranylgeranyl-2-methylbenzene-1,4-diol <=> S-Adenosyl-L-homocysteine + 6-Geranylgeranyl-2,3-dimethylbenzene-1,4-diol (R10710, EC 2.1.1.295). Catalysed by MPBQ/MSBQ methyltransferase: 103491265.
Step 9: 6-Geranylgeranyl-2,3-dimethylbenzene-1,4-diol <=> gamma-Tocotrienol. gamma-Tocotrienol <=> 6-Geranylgeranyl-2,3-dimethylbenzene-1,4-diol (R10624, EC 5.5.1.24). Catalysed by tocopherol cyclase: 103488188.
Step 10: gamma-Tocotrienol <=> alpha-Tocotrienol. S-Adenosyl-L-methionine + gamma-Tocotrienol <=> S-Adenosyl-L-homocysteine + alpha-Tocotrienol (R10491, EC 2.1.1.95). Catalysed by tocopherol O-methyltransferase: 103501078.
Step 11: From the product of step 7: 6-Geranylgeranyl-2-methylbenzene-1,4-diol <=> delta-Tocotrienol. delta-Tocotrienol <=> 6-Geranylgeranyl-2-methylbenzene-1,4-diol (R10623, EC 5.5.1.24). Catalysed by tocopherol cyclase: 103488188.
Step 12: delta-Tocotrienol <=> beta-Tocotrienol. S-Adenosyl-L-methionine + delta-Tocotrienol <=> S-Adenosyl-L-homocysteine + beta-Tocotrienol (R10492, EC 2.1.1.95). Catalysed by tocopherol O-methyltransferase: 103501078.

Lycopene biosynthesis, geranylgeranyl-PP => lycopene (module M00097, complete in this genome):
Step 1: Geranylgeranyl diphosphate <=> Prephytoene diphosphate. 2 Geranylgeranyl diphosphate <=> Diphosphate + Prephytoene diphosphate (R02065, EC 2.5.1.32). Catalysed by 15-cis-phytoene synthase: 103491584, PSY3 (103493000), PSY (103501375).
Step 2: Prephytoene diphosphate <=> 15-cis-Phytoene. Prephytoene diphosphate <=> Diphosphate + 15-cis-Phytoene (R04218, EC 2.5.1.32). Catalysed by 15-cis-phytoene synthase: 103491584, PSY3, PSY.
Step 3: 15-cis-Phytoene <=> 15,9'-dicis-Phytofluene. 15-cis-Phytoene + Plastoquinone <=> 15,9'-dicis-Phytofluene + Plastoquinol (R09653, EC 1.3.5.5). Catalysed by 15-cis-phytoene desaturase: 103494596.
Step 4: 15,9'-dicis-Phytofluene <=> 9,15,9'-tricis-zeta-Carotene. 15,9'-dicis-Phytofluene + Plastoquinone <=> 9,15,9'-tricis-zeta-Carotene + Plastoquinol (R09654, EC 1.3.5.5). Catalysed by 15-cis-phytoene desaturase: 103494596.
Step 5: 9,15,9'-tricis-zeta-Carotene <=> 9,9'-dicis-zeta-Carotene (R09655, EC 5.2.1.12). Catalysed by zeta-carotene isomerase: 103494534.
Step 6: 9,9'-dicis-zeta-Carotene <=> 7,9,9'-tricis-Neurosporene. 9,9'-dicis-zeta-Carotene + Quinone <=> 7,9,9'-tricis-Neurosporene + Hydroquinone (R09656, EC 1.3.5.6). Catalysed by zeta-carotene desaturase: 103501020.
Step 7: 7,9,9'-tricis-Neurosporene <=> 7,9,7',9'-tetracis-Lycopene. 7,9,9'-tricis-Neurosporene + Quinone <=> 7,9,7',9'-tetracis-Lycopene + Hydroquinone (R09658, EC 1.3.5.6). Catalysed by zeta-carotene desaturase: 103501020.
Step 8: 7,9,7',9'-tetracis-Lycopene <=> Lycopene (R07512, EC 5.2.1.13). Catalysed by prolycopene isomerase: 103486713.
Step 9: From the product of step 2: 15-cis-Phytoene <=> all-trans-Phytofluene. Reaction R09692. No gene is listed for this step.
Step 10: all-trans-Phytofluene <=> all-trans-zeta-Carotene. all-trans-Phytofluene + Acceptor <=> all-trans-zeta-Carotene + Reduced acceptor (R04787, EC 1.3.5.5). Catalysed by 15-cis-phytoene desaturase: 103494596.
Step 11: all-trans-zeta-Carotene <=> all-trans-Neurosporene. all-trans-zeta-Carotene + Reduced acceptor + Oxygen <=> all-trans-Neurosporene + 2 H2O + Acceptor (R04798, EC 1.3.5.6). Catalysed by zeta-carotene desaturase: 103501020.
Step 12: all-trans-Neurosporene <=> Lycopene. all-trans-Neurosporene + Reduced acceptor + Oxygen <=> Lycopene + Acceptor + 2 H2O (R04800, EC 1.3.5.6). Catalysed by zeta-carotene desaturase: 103501020.

Photorespiration (module M00532, complete in this genome):
Step 1: D-Ribulose 1,5-bisphosphate <=> 2-Phosphoglycolate + 3-Phospho-D-glycerate. D-Ribulose 1,5-bisphosphate + Oxygen <=> 3-Phospho-D-glycerate + 2-Phosphoglycolate (R03140, EC 4.1.1.39). Catalysed by ribulose-bisphosphate carboxylase large chain: rbcL (11123093); ribulose-bisphosphate carboxylase small chain: 103489286.
Step 2: 2-Phosphoglycolate <=> Glycolate. 2-Phosphoglycolate + H2O <=> Glycolate + Orthophosphate (R01334, EC 3.1.3.18). Catalysed by phosphoglycolate phosphatase: 103485219, 103487218.
Step 3: Glycolate + Oxygen <=> Glyoxylate + Hydrogen peroxide (R00475, EC 1.1.3.15). Catalysed by (S)-2-hydroxy-acid oxidase: 103484358, 103499182, 103499183, 103499256.
Step 4: Hydrogen peroxide <=> Oxygen. 2 Hydrogen peroxide <=> Oxygen + 2 H2O (R00009, EC 1.11.1.6). Catalysed by catalase: 103493812, 103493813, 103502619.
Step 5: From the product of step 3: Glyoxylate + L-Glutamate <=> 2-Oxoglutarate + Glycine. Glycine + 2-Oxoglutarate <=> Glyoxylate + L-Glutamate (R00372, EC 2.6.1.4, 2.6.1.44). Catalysed by alanine-glyoxylate transaminase / (R)-3-amino-2-methylpropionate-pyruvate transaminase: 103486242, 103494397, 103502182; alanine-glyoxylate transaminase / serine-glyoxylate transaminase / serine-pyruvate transaminase: 103491481, 103492000; glutamate--glyoxylate aminotransferase: 103487718, 103489544, 103489552, 103504412, 103504480.
  Alternative to step 5: Glyoxylate => Glycine. L-Alanine + Glyoxylate <=> Pyruvate + Glycine (R00369, EC 2.6.1.44). Catalysed by alanine-glyoxylate transaminase / (R)-3-amino-2-methylpropionate-pyruvate transaminase: 103486242, 103494397, 103502182; alanine-glyoxylate transaminase / serine-glyoxylate transaminase / serine-pyruvate transaminase: 103491481, 103492000; glutamate--glyoxylate aminotransferase: 103487718, 103489544, 103489552, 103504412, 103504480.
Step 6: Glycine <=> L-Serine. 5,10-Methylenetetrahydrofolate + Glycine + H2O <=> Tetrahydrofolate + L-Serine (R00945, EC 2.1.2.1). Catalysed by glycine hydroxymethyltransferase: 103484914, 103487552, 103488144, 103493017, 103496109, 6F11 (103496952).
Step 7: L-Serine + Glyoxylate <=> Hydroxypyruvate + Glycine (R00588, EC 2.6.1.45). Catalysed by alanine-glyoxylate transaminase / serine-glyoxylate transaminase / serine-pyruvate transaminase: 103491481, 103492000.
Step 8: Hydroxypyruvate <=> D-Glycerate. D-Glycerate + NAD+ <=> Hydroxypyruvate + NADH + H+ (R01388, EC 1.1.1.29, 1.1.1.81). Catalysed by glycerate dehydrogenase: 103490283; glyoxylate/hydroxypyruvate reductase: 103483318, 103483323, 103483325, 103484170. Alternatively: D-Glycerate + NADP+ <=> Hydroxypyruvate + NADPH + H+ (R01392, EC 1.1.1.79, 1.1.1.81). Catalysed by glyoxylate/hydroxypyruvate reductase: 103483318, 103483323, 103483325, 103484170; glyoxylate/succinic semialdehyde reductase: 103490043, 103490045.
Step 9: D-Glycerate <=> 3-Phospho-D-glycerate. ATP + D-Glycerate <=> ADP + 3-Phospho-D-glycerate (R01514, EC 2.7.1.31). Catalysed by D-glycerate 3-kinase: 103499753.
Step 10: From the product of step 7: Glycine <=> Ammonia. Glycine + Tetrahydrofolate + NAD+ <=> 5,10-Methylenetetrahydrofolate + Ammonia + CO2 + NADH + H+ (R01221, EC 1.4.1.27). Catalysed by glycine cleavage system P protein (glycine dehydrogenase): 103487785; dihydrolipoyl dehydrogenase: 103483908, 103497765, 103497796; glycine cleavage system T protein (aminomethyltransferase): 103485188; glycine cleavage system H protein: 103498256, 103503516.

Valine/isoleucine biosynthesis, pyruvate => valine / 2-oxobutanoate => isoleucine (module M00019, complete in this genome):
Step 1: Pyruvate <=> (S)-2-Acetolactate. (S)-2-Acetolactate + CO2 <=> 2 Pyruvate (R00226, EC 2.2.1.6). Catalysed by acetolactate synthase I/II/III large subunit: 103502317; acetolactate synthase I/III small subunit: 103487207, 103491925.
Step 2: (S)-2-Acetolactate <=> 3-Hydroxy-3-methyl-2-oxobutanoic acid (R05071, EC 1.1.1.86). Catalysed by ketol-acid reductoisomerase: 103495472.
Step 3: 3-Hydroxy-3-methyl-2-oxobutanoic acid <=> (R)-2,3-Dihydroxy-3-methylbutanoate. (R)-2,3-Dihydroxy-3-methylbutanoate + NADP+ <=> 3-Hydroxy-3-methyl-2-oxobutanoic acid + NADPH + H+ (R04440, EC 1.1.1.86). Catalysed by ketol-acid reductoisomerase: 103495472.
  Alternative to steps 2-3: (S)-2-Acetolactate => (R)-2,3-Dihydroxy-3-methylbutanoate. (R)-2,3-Dihydroxy-3-methylbutanoate + NADP+ <=> (S)-2-Acetolactate + NADPH + H+ (R04439, EC 1.1.1.86). Catalysed by ketol-acid reductoisomerase: 103495472.
Step 4: (R)-2,3-Dihydroxy-3-methylbutanoate <=> 3-Methyl-2-oxobutanoic acid. (R)-2,3-Dihydroxy-3-methylbutanoate <=> 3-Methyl-2-oxobutanoic acid + H2O (R04441, EC 4.2.1.9). Catalysed by dihydroxy-acid dehydratase: 103483500.
Step 5: 3-Methyl-2-oxobutanoic acid <=> L-Valine. L-Valine + 2-Oxoglutarate <=> 3-Methyl-2-oxobutanoic acid + L-Glutamate (R01214, EC 2.6.1.42). Catalysed by branched-chain amino acid aminotransferase: 103484883, 103487805.
Step 6: New starting compound: 2-Oxobutanoate <=> (S)-2-Aceto-2-hydroxybutanoate. Pyruvate + 2-Oxobutanoate <=> (S)-2-Aceto-2-hydroxybutanoate + CO2 (R08648, EC 2.2.1.6). Catalysed by acetolactate synthase I/II/III large subunit: 103502317; acetolactate synthase I/III small subunit: 103487207, 103491925.
Step 7: (S)-2-Aceto-2-hydroxybutanoate <=> (R)-3-Hydroxy-3-methyl-2-oxopentanoate (R05069, EC 1.1.1.86). Catalysed by ketol-acid reductoisomerase: 103495472.
Step 8: (R)-3-Hydroxy-3-methyl-2-oxopentanoate <=> (R)-2,3-Dihydroxy-3-methylpentanoate. (R)-2,3-Dihydroxy-3-methylpentanoate + NADP+ <=> (R)-3-Hydroxy-3-methyl-2-oxopentanoate + NADPH + H+ (R05068, EC 1.1.1.86). Catalysed by ketol-acid reductoisomerase: 103495472.
Step 9: (R)-2,3-Dihydroxy-3-methylpentanoate <=> (S)-3-Methyl-2-oxopentanoic acid. (R)-2,3-Dihydroxy-3-methylpentanoate <=> (S)-3-Methyl-2-oxopentanoic acid + H2O (R05070, EC 4.2.1.9). Catalysed by dihydroxy-acid dehydratase: 103483500.
Step 10: (S)-3-Methyl-2-oxopentanoic acid <=> L-Isoleucine. L-Isoleucine + 2-Oxoglutarate <=> (S)-3-Methyl-2-oxopentanoic acid + L-Glutamate (R02199, EC 2.6.1.42). Catalysed by branched-chain amino acid aminotransferase: 103484883, 103487805.

Histidine biosynthesis, PRPP => histidine (module M00026, complete in this genome):
Step 1: 5-Phospho-alpha-D-ribose 1-diphosphate <=> 1-(5-Phospho-D-ribosyl)-ATP. 1-(5-Phospho-D-ribosyl)-ATP + Diphosphate <=> ATP + 5-Phospho-alpha-D-ribose 1-diphosphate (R01071, EC 2.4.2.17). Catalysed by ATP phosphoribosyltransferase: 103488850.
Step 2: 1-(5-Phospho-D-ribosyl)-ATP <=> Phosphoribosyl-AMP. 1-(5-Phospho-D-ribosyl)-ATP + H2O <=> Phosphoribosyl-AMP + Diphosphate (R04035, EC 3.6.1.31). Catalysed by phosphoribosyl-AMP cyclohydrolase / phosphoribosyl-ATP pyrophosphohydrolase: 103503018.
Step 3: Phosphoribosyl-AMP <=> 5-(5-Phospho-D-ribosylaminoformimino)-1-(5-phosphoribosyl)-imidazole-4-carboxamide. Phosphoribosyl-AMP + H2O <=> 5-(5-Phospho-D-ribosylaminoformimino)-1-(5-phosphoribosyl)-imidazole-4-carboxamide (R04037, EC 3.5.4.19). Catalysed by phosphoribosyl-AMP cyclohydrolase / phosphoribosyl-ATP pyrophosphohydrolase: 103503018.
Step 4: 5-(5-Phospho-D-ribosylaminoformimino)-1-(5-phosphoribosyl)-imidazole-4-carboxamide <=> N-(5'-Phospho-D-1'-ribulosylformimino)-5-amino-1-(5''-phospho-D-ribosyl)-4-imidazolecarboxamide (R04640, EC 5.3.1.16). Catalysed by phosphoribosylformimino-5-aminoimidazole carboxamide ribotide isomerase: 103498684.
Step 5: N-(5'-Phospho-D-1'-ribulosylformimino)-5-amino-1-(5''-phospho-D-ribosyl)-4-imidazolecarboxamide <=> D-erythro-1-(Imidazol-4-yl)glycerol 3-phosphate. N-(5'-Phospho-D-1'-ribulosylformimino)-5-amino-1-(5''-phospho-D-ribosyl)-4-imidazolecarboxamide + L-Glutamine <=> D-erythro-1-(Imidazol-4-yl)glycerol 3-phosphate + 1-(5'-Phosphoribosyl)-5-amino-4-imidazolecarboxamide + L-Glutamate (R04558, EC 4.3.2.10). Catalysed by imidazole glycerol-phosphate synthase: 103490133.
Step 6: D-erythro-1-(Imidazol-4-yl)glycerol 3-phosphate <=> 3-(Imidazol-4-yl)-2-oxopropyl phosphate. D-erythro-1-(Imidazol-4-yl)glycerol 3-phosphate <=> 3-(Imidazol-4-yl)-2-oxopropyl phosphate + H2O (R03457, EC 4.2.1.19). Catalysed by imidazoleglycerol-phosphate dehydratase: 103489667.
Step 7: 3-(Imidazol-4-yl)-2-oxopropyl phosphate <=> L-Histidinol phosphate. L-Histidinol phosphate + 2-Oxoglutarate <=> 3-(Imidazol-4-yl)-2-oxopropyl phosphate + L-Glutamate (R03243, EC 2.6.1.9). Catalysed by histidinol-phosphate aminotransferase: 103500052.
Step 8: L-Histidinol phosphate <=> L-Histidinol. L-Histidinol phosphate + H2O <=> L-Histidinol + Orthophosphate (R03013, EC 3.1.3.15). Catalysed by inositol-phosphate phosphatase / L-galactose 1-phosphate phosphatase / histidinol-phosphatase: 103499699.
Step 9: L-Histidinol <=> L-Histidinal. L-Histidinol + NAD+ <=> L-Histidinal + NADH + H+ (R03012, EC 1.1.1.23). Catalysed by histidinol dehydrogenase: 103488509.
Step 10: L-Histidinal <=> L-Histidine. L-Histidinal + H2O + NAD+ <=> L-Histidine + NADH + H+ (R01163, EC 1.1.1.23). Catalysed by histidinol dehydrogenase: 103488509.

Heme biosynthesis, plants and bacteria, glutamate => heme (module M00121, complete in this genome):
Step 1: L-Glutamate <=> L-Glutamyl-tRNA(Glu). tRNA(Glu) + L-Glutamate + ATP <=> L-Glutamyl-tRNA(Glu) + Diphosphate + AMP (R05578, EC 6.1.1.17). Catalysed by glutamyl-tRNA synthetase: 103492081, 103492559.
Step 2: L-Glutamyl-tRNA(Glu) <=> (S)-4-Amino-5-oxopentanoate. L-Glutamyl-tRNA(Glu) + NADPH + H+ <=> (S)-4-Amino-5-oxopentanoate + tRNA(Glu) + NADP+ (R04109, EC 1.2.1.70). Catalysed by glutamyl-tRNA reductase: 103488151, 103495355.
Step 3: (S)-4-Amino-5-oxopentanoate <=> 5-Aminolevulinate. 5-Aminolevulinate <=> (S)-4-Amino-5-oxopentanoate (R02272, EC 5.4.3.8). Catalysed by glutamate-1-semialdehyde 2,1-aminomutase: 103495361.
Step 4: 5-Aminolevulinate <=> Porphobilinogen. 2 5-Aminolevulinate <=> Porphobilinogen + 2 H2O (R00036, EC 4.2.1.24). Catalysed by porphobilinogen synthase: 103485385.
Step 5: Porphobilinogen <=> Hydroxymethylbilane. 4 Porphobilinogen + H2O <=> Hydroxymethylbilane + 4 Ammonia (R00084, EC 2.5.1.61). Catalysed by hydroxymethylbilane synthase: 103500345.
Step 6: Hydroxymethylbilane <=> Uroporphyrinogen III. Hydroxymethylbilane <=> Uroporphyrinogen III + H2O (R03165, EC 4.2.1.75). Catalysed by uroporphyrinogen-III synthase: 103487917.
Step 7: Uroporphyrinogen III <=> Coproporphyrinogen III. Uroporphyrinogen III <=> Coproporphyrinogen III + 4 CO2 (R03197, EC 4.1.1.37). Catalysed by uroporphyrinogen decarboxylase: 103492953, 103496724.
Step 8: Coproporphyrinogen III <=> Protoporphyrinogen IX. Coproporphyrinogen III + Oxygen <=> Protoporphyrinogen IX + 2 CO2 + 2 H2O (R03220, EC 1.3.3.3). Catalysed by coproporphyrinogen III oxidase: 103493040.
Step 9: Protoporphyrinogen IX <=> Protoporphyrin. Protoporphyrinogen IX + 3 Oxygen <=> Protoporphyrin + 3 Hydrogen peroxide (R03222, EC 1.3.3.4). Catalysed by protoporphyrinogen/coproporphyrinogen III oxidase: 103485496, 103503703.
Step 10: Protoporphyrin <=> Heme. Protoporphyrin + Fe2+ <=> Heme + 2 H+ (R00310, EC 4.98.1.1). Catalysed by protoporphyrin/coproporphyrin ferrochelatase: 103487793, 103496275.

Phylloquinone biosynthesis, chorismate (+ phytyl-PP) => phylloquinol (module M00932, complete in this genome):
Step 1: Chorismate <=> Isochorismate (R01717, EC 5.4.4.2). Catalysed by menaquinone-specific isochorismate synthase: 103493974; isochorismate synthase / 2-succinyl-5-enolpyruvyl-6-hydroxy-3-cyclohexene-1-carboxylate synthase / 2-succinyl-6-hydroxy-2,4-cyclohexadiene-1-carboxylate synthase / o-succinylbenzoate synthase: 103489211.
Step 2: Isochorismate <=> 2-Succinyl-5-enolpyruvyl-6-hydroxy-3-cyclohexene-1-carboxylate. Isochorismate + 2-Oxoglutarate <=> 2-Succinyl-5-enolpyruvyl-6-hydroxy-3-cyclohexene-1-carboxylate + CO2 (R08165, EC 2.2.1.9). Catalysed by isochorismate synthase / 2-succinyl-5-enolpyruvyl-6-hydroxy-3-cyclohexene-1-carboxylate synthase / 2-succinyl-6-hydroxy-2,4-cyclohexadiene-1-carboxylate synthase / o-succinylbenzoate synthase: 103489211.
Step 3: 2-Succinyl-5-enolpyruvyl-6-hydroxy-3-cyclohexene-1-carboxylate <=> (1R,6R)-6-Hydroxy-2-succinylcyclohexa-2,4-diene-1-carboxylate. 2-Succinyl-5-enolpyruvyl-6-hydroxy-3-cyclohexene-1-carboxylate <=> (1R,6R)-6-Hydroxy-2-succinylcyclohexa-2,4-diene-1-carboxylate + Pyruvate (R08166, EC 4.2.99.20). Catalysed by isochorismate synthase / 2-succinyl-5-enolpyruvyl-6-hydroxy-3-cyclohexene-1-carboxylate synthase / 2-succinyl-6-hydroxy-2,4-cyclohexadiene-1-carboxylate synthase / o-succinylbenzoate synthase: 103489211.
Step 4: (1R,6R)-6-Hydroxy-2-succinylcyclohexa-2,4-diene-1-carboxylate <=> 2-Succinylbenzoate. 2-Succinylbenzoate + H2O <=> (1R,6R)-6-Hydroxy-2-succinylcyclohexa-2,4-diene-1-carboxylate (R04031, EC 4.2.1.113). Catalysed by isochorismate synthase / 2-succinyl-5-enolpyruvyl-6-hydroxy-3-cyclohexene-1-carboxylate synthase / 2-succinyl-6-hydroxy-2,4-cyclohexadiene-1-carboxylate synthase / o-succinylbenzoate synthase: 103489211.
Step 5: 2-Succinylbenzoate <=> 2-Succinylbenzoyl-CoA. ATP + 2-Succinylbenzoate + CoA <=> AMP + Diphosphate + 2-Succinylbenzoyl-CoA (R04030, EC 6.2.1.26). Catalysed by o-succinylbenzoate---CoA ligase: 103484311.
Step 6: 2-Succinylbenzoyl-CoA <=> 1,4-Dihydroxy-2-naphthoyl-CoA. 2-Succinylbenzoyl-CoA <=> 1,4-Dihydroxy-2-naphthoyl-CoA + H2O (R07263, EC 4.1.3.36). Catalysed by naphthoate synthase: 103489003.
Step 7: 1,4-Dihydroxy-2-naphthoyl-CoA <=> 1,4-Dihydroxy-2-naphthoate. 1,4-Dihydroxy-2-naphthoyl-CoA + H2O <=> 1,4-Dihydroxy-2-naphthoate + CoA (R07262, EC 3.1.2.28). Catalysed by 1,4-dihydroxy-2-naphthoyl-CoA hydrolase: 103483935, 103483936.
Step 8: 1,4-Dihydroxy-2-naphthoate => 2-Carboxy-1,4-naphthoquinone. Reaction R12254. No gene is listed for this step.
Step 9: 2-Carboxy-1,4-naphthoquinone + Phytyl diphosphate <=> 2-Phytyl-1,4-naphthoquinone. Phytyl diphosphate + 2-Carboxy-1,4-naphthoquinone <=> 2-Phytyl-1,4-naphthoquinone + Diphosphate + CO2 (R12255, EC 2.5.1.130). Catalysed by 2-carboxy-1,4-naphthoquinone phytyltransferase: 103495404.
Step 10: 2-Phytyl-1,4-naphthoquinone <=> Demethylphylloquinol. 2-Phytyl-1,4-naphthoquinone + NADPH + H+ <=> Demethylphylloquinol + NADP+ (R11061, EC 1.6.5.12). Catalysed by demethylphylloquinone reductase: 103486095.
Step 11: Demethylphylloquinol <=> Phylloquinol. Demethylphylloquinol + S-Adenosyl-L-methionine <=> Phylloquinol + S-Adenosyl-L-homocysteine (R04994, EC 2.1.1.329). Catalysed by demethylphylloquinol methyltransferase: 103487713.

Riboflavin biosynthesis, plants and bacteria, GTP => riboflavin/FMN/FAD (module M00125, complete in this genome):
Step 1: GTP <=> 2,5-Diamino-6-(5-phospho-D-ribosylamino)pyrimidin-4(3H)-one. GTP + 4 H2O <=> Formate + 2,5-Diamino-6-(5-phospho-D-ribosylamino)pyrimidin-4(3H)-one + 2 Orthophosphate (R00425, EC 3.5.4.25). Catalysed by 3,4-dihydroxy 2-butanone 4-phosphate synthase / GTP cyclohydrolase II: 103488598, 103501159.
Step 2: 2,5-Diamino-6-(5-phospho-D-ribosylamino)pyrimidin-4(3H)-one <=> 5-Amino-6-(5'-phosphoribosylamino)uracil. 2,5-Diamino-6-(5-phospho-D-ribosylamino)pyrimidin-4(3H)-one + H2O <=> 5-Amino-6-(5'-phosphoribosylamino)uracil + Ammonia (R03459, EC 3.5.4.26). Catalysed by diaminohydroxyphosphoribosylaminopyrimidine deaminase / 5-amino-6-(5-phosphoribosylamino)uracil reductase: 103487221, 103487222, 103497730.
